B_wexlerae (DriesClose/Validation-PaRMMoSaHN), a genome-scale metabolic model of an organism or community that the file does not name: subsystems with one or two reactions (part 3 of 4)

tetrahydrofolate salvage from 5,10-methenyltetrahydrofolate
- H2O + 5-10-Methenyltetrahydrofolate ⇌ H+ + 10-Formyltetrahydrofolate in the cytosol. 5,10-Methenyltetrahydrofolate 5-hydrolase(decyclizing) (EC 3.5.4.9), encoded by KMAKEL_16360.
- 10-Formyltetrahydrofolate + GAR ⇌ H+ + Tetrahydrofolate + N-Formyl-GAR in the cytosol. 10-Formyltetrahydrofolate:5'-phosphoribosylglycinamide formyltransferase (EC 2.1.2.2), encoded by KMAKEL_02010.

geranyl diphosphate biosynthesis
- Isopentenyldiphosphate + DMAPP ⇌ PPi + H+ + Geranyldiphosphate in the cytosol. Dimethylallyl-diphosphate:isopentenyl-diphosphate (EC 2.5.1.1), encoded by KMAKEL_15590.

trans, trans-farnesyl diphosphate biosynthesis
- Isopentenyldiphosphate + DMAPP ⇌ PPi + H+ + Geranyldiphosphate in the cytosol. Dimethylallyl-diphosphate:isopentenyl-diphosphate (EC 2.5.1.1), encoded by KMAKEL_15590.
- Isopentenyldiphosphate + Geranyldiphosphate → PPi + H+ + Farnesyldiphosphate in the cytosol. Geranyl-diphosphate:isopentenyl-diphosphate geranyltrans-transferase (EC 2.5.1.10), encoded by KMAKEL_15590.

(3S)-linalool biosynthesis
- Isopentenyldiphosphate + DMAPP ⇌ PPi + H+ + Geranyldiphosphate in the cytosol. Dimethylallyl-diphosphate:isopentenyl-diphosphate (EC 2.5.1.1), encoded by KMAKEL_15590.

linalool biosynthesis I
- Isopentenyldiphosphate + DMAPP ⇌ PPi + H+ + Geranyldiphosphate in the cytosol. Dimethylallyl-diphosphate:isopentenyl-diphosphate (EC 2.5.1.1), encoded by KMAKEL_15590.

ipsdienol biosynthesis
- Isopentenyldiphosphate + DMAPP ⇌ PPi + H+ + Geranyldiphosphate in the cytosol. Dimethylallyl-diphosphate:isopentenyl-diphosphate (EC 2.5.1.1), encoded by KMAKEL_15590.

viridicatumtoxin biosynthesis
- Isopentenyldiphosphate + DMAPP ⇌ PPi + H+ + Geranyldiphosphate in the cytosol. Dimethylallyl-diphosphate:isopentenyl-diphosphate (EC 2.5.1.1), encoded by KMAKEL_15590.

(3R)-linalool biosynthesis
- Isopentenyldiphosphate + DMAPP ⇌ PPi + H+ + Geranyldiphosphate in the cytosol. Dimethylallyl-diphosphate:isopentenyl-diphosphate (EC 2.5.1.1), encoded by KMAKEL_15590.

taurine biosynthesis I
- H+ + L-Cysteate → CO2 + Taurine in the cytosol. 3-Sulfo-L-alanine carboxy-lyase (taurine-forming) (EC 4.1.1.29), encoded by KMAKEL_00765.

taurine degradation III
- 2-Oxoglutarate + Taurine → L-Glutamate + Sulfoacetaldehyde in the cytosol. Taurine:2-oxoglutarate aminotransferase (EC 2.6.1.55), encoded by KMAKEL_05580.

L-tyrosine biosynthesis II
- Chorismate → Prephenate in the cytosol. Chorismate pyruvatemutase (EC 5.4.99.5), encoded by KMAKEL_01620.
- Oxaloacetate + Pretyrosine ⇌ L-Aspartate + Prephenate in the cytosol. L-arogenate:2-oxoglutarate aminotransferase (EC 2.6.1.78), encoded by KMAKEL_08250 or KMAKEL_11600.

L-tyrosine biosynthesis III
- Chorismate → Prephenate in the cytosol. Chorismate pyruvatemutase (EC 5.4.99.5), encoded by KMAKEL_01620.
- Oxaloacetate + Pretyrosine ⇌ L-Aspartate + Prephenate in the cytosol. L-arogenate:2-oxoglutarate aminotransferase (EC 2.6.1.78), encoded by KMAKEL_08250 or KMAKEL_11600.

bacilysin biosynthesis
- Chorismate → Prephenate in the cytosol. Chorismate pyruvatemutase (EC 5.4.99.5), encoded by KMAKEL_01620.

4-aminobenzoate biosynthesis
- L-Glutamine + Chorismate ⇌ L-Glutamate + ADC in the cytosol. chorismate:L-glutamine aminotransferase (EC 2.6.1.85, 6.3.5.8), encoded by KMAKEL_14850 and KMAKEL_14855.
- ADC → H+ + Pyruvate + ABEE in the cytosol. 4-amino-4-deoxychorismate pyruvate-lyase (EC 4.1.3.38), encoded by KMAKEL_14850.

chloramphenicol biosynthesis
- L-Glutamine + Chorismate ⇌ L-Glutamate + ADC in the cytosol. chorismate:L-glutamine aminotransferase (EC 2.6.1.85, 6.3.5.8), encoded by KMAKEL_14850 and KMAKEL_14855.

nicotinate degradation III
- H+ + NADPH + 6-Hydroxynicotinate → H2O + NADP + Niacin in the cytosol. nicotinate:NADP+ 6-oxidoreductase (hydroxylating) (EC 1.17.1.5, 1.5.1.13), encoded by KMAKEL_18490.

3-dimethylallyl-4-hydroxybenzoate biosynthesis
- NAD + Prephenate → CO2 + NADH + p-hydroxyphenylpyruvate in the cytosol. Prephenate:NAD+ oxidoreductase(decarboxylating) (EC 1.3.1.12), encoded by KMAKEL_00285.

D-gluconate degradation
- ATP + GLCN → H+ + ADP + 6-Phospho-D-gluconate in the cytosol. ATP:D-Gluconate 6-phosphotransferase (EC 2.7.1.12), encoded by KMAKEL_05975 or KMAKEL_06855 or KMAKEL_12085.

sorbitol biosynthesis II
- ATP + GLCN → H+ + ADP + 6-Phospho-D-gluconate in the cytosol. ATP:D-Gluconate 6-phosphotransferase (EC 2.7.1.12), encoded by KMAKEL_05975 or KMAKEL_06855 or KMAKEL_12085.

caffeine degradation III (bacteria, via demethylation)
- H2O + NAD + HYXN ⇌ H+ + NADH + XAN in the cytosol. hypoxanthine:NAD+ oxidoreductase (EC 1.17.1.4, 1.1.1.204), encoded by (KMAKEL_06070 or KMAKEL_18490 or KMAKEL_18905 or KMAKEL_18915 or KMAKEL_18925) and KMAKEL_18920.
- H2O + NAD + XAN ⇌ H+ + NADH + Urate in the cytosol. xanthine:NAD+ oxidoreductase (EC 1.17.1.4, 1.1.1.204), encoded by (KMAKEL_06070 or KMAKEL_18490 or KMAKEL_18905 or KMAKEL_18915) and KMAKEL_18920 and KMAKEL_18925.

theophylline degradation
- H2O + NAD + HYXN ⇌ H+ + NADH + XAN in the cytosol. hypoxanthine:NAD+ oxidoreductase (EC 1.17.1.4, 1.1.1.204), encoded by (KMAKEL_06070 or KMAKEL_18490 or KMAKEL_18905 or KMAKEL_18915 or KMAKEL_18925) and KMAKEL_18920.
- H2O + NAD + XAN ⇌ H+ + NADH + Urate in the cytosol. xanthine:NAD+ oxidoreductase (EC 1.17.1.4, 1.1.1.204), encoded by (KMAKEL_06070 or KMAKEL_18490 or KMAKEL_18905 or KMAKEL_18915) and KMAKEL_18920 and KMAKEL_18925.

beta-(1,4)-mannan degradation
- D-mannose-6-phosphate ⇌ D-Mannose1-phosphate in the cytosol. D-Mannose 6-phosphate 1,6-phosphomutase (EC 5.4.2.8, 2.7.5.7), encoded by KMAKEL_07510.

beta-1,4-D-mannosyl-N-acetyl-D-glucosamine degradation
- D-mannose-6-phosphate ⇌ D-Mannose1-phosphate in the cytosol. D-Mannose 6-phosphate 1,6-phosphomutase (EC 5.4.2.8, 2.7.5.7), encoded by KMAKEL_07510.

3-dehydroquinate biosynthesis I
- H2O + Phosphoenolpyruvate + D-Erythrose4-phosphate → Phosphate + DAHP in the cytosol. Phosphoenolpyruvate:D-erythrose-4-phosphate C-(1-carboxyvinyl)transferase (phosphate hydrolysing, 2-carboxy-2-oxoethyl-forming) (EC 2.5.1.54, 4.1.2.15), encoded by KMAKEL_06030 or KMAKEL_15665.
- DAHP → Phosphate + 5-Dehydroquinate in the cytosol. 2-Dehydro-3-deoxy-D-arabino-heptonate 7-phosphate phosphate-lyase (cyclyzing) (EC 4.2.3.4, 4.6.1.3), encoded by KMAKEL_19375.

androgen biosynthesis
- NADP + Testosterone ⇌ H+ + NADPH + Androstenedione in the cytosol. Testosterone:NADP+ 17-oxidoreductase (EC 1.1.1.64), encoded by KMAKEL_16290.

11-oxyandrogens biosynthesis
- NADP + Testosterone ⇌ H+ + NADPH + Androstenedione in the cytosol. Testosterone:NADP+ 17-oxidoreductase (EC 1.1.1.64), encoded by KMAKEL_16290.

propanoyl CoA degradation I
- ATP + H2CO3 + Propionyl-CoA → Phosphate + H+ + ADP + D-methylmalonyl-CoA in the cytosol. Propanoyl-CoA:carbon-dioxide ligase (ADP-forming) (EC 6.4.1.3), encoded by KMAKEL_21545.
- 4 H+ + ATP + H2CO3 + Butyryl-CoA → Phosphate + ADP + Ethylmalonyl-CoA in the cytosol. butanoyl-CoA:carbon-dioxide ligase (ADP-forming) (EC 6.4.1.3), encoded by KMAKEL_21545.

shikimate degradation II
- NAD + Quinate ⇌ H+ + NADH + 5-Dehydroquinate in the cytosol. L-quinate:NAD+ 3-oxidoreductase (EC 1.1.1.282), encoded by KMAKEL_15335 or KMAKEL_21555.

pyrimidine ribonucleosides degradation
- Phosphate + Uridine ⇌ Uracil + Ribose 1-phosphate in the cytosol. Uridine:phosphate alpha-D-ribosyltransferase (EC 2.4.2.3, 2.4.2.2), encoded by KMAKEL_08215.
- Ribose 1-phosphate + 5-FU ⇌ Phosphate + 5-Fluorouridine in the cytosol. 5-fluorouridine:phosphate alpha-D-ribosyltransferase (EC 2.4.2.2, 2.4.2.3), encoded by KMAKEL_08215.

D-glucuronate degradation I
- NADP + Xylitol ⇌ H+ + NADPH + L-Lyxulose in the cytosol. Xylitol:NADP+ 4-oxidoreductase (L-xylulose-forming) (EC 1.1.1.10), encoded by KMAKEL_15475.

oxalate degradation II
- H+ + Oxalyl-CoA → CO2 + Formyl-CoA in the cytosol. oxalyl-CoA carboxy-lyase (formyl-CoA-forming) (EC 4.1.1.8), encoded by KMAKEL_18095.

oxalate degradation III
- H+ + Oxalyl-CoA → CO2 + Formyl-CoA in the cytosol. oxalyl-CoA carboxy-lyase (formyl-CoA-forming) (EC 4.1.1.8), encoded by KMAKEL_18095.

oxalate degradation VI
- H+ + Oxalyl-CoA → CO2 + Formyl-CoA in the cytosol. oxalyl-CoA carboxy-lyase (formyl-CoA-forming) (EC 4.1.1.8), encoded by KMAKEL_18095.

scopoletin biosynthesis
- S-Adenosyl-L-methionine + Caffeoyl-CoA ⇌ H+ + S-Adenosyl-homocysteine + Feruloyl-CoA in the cytosol. S-Adenosyl-L-methionine:caffeoyl-CoA 3-O-methyltransferase (EC 2.1.1.104), encoded by KMAKEL_15110.
- S-Adenosyl-L-methionine + 5-Hydroxyferuloyl-CoA ⇌ 2 H+ + S-Adenosyl-homocysteine + Sinapoyl-CoA in the cytosol. S-adenosyl-L-methionine:caffeoyl-CoA 3-O-methyltransferase (EC 2.1.1.104), encoded by KMAKEL_15110.

phenylpropanoids methylation (ice plant)
- S-Adenosyl-L-methionine + Caffeoyl-CoA ⇌ H+ + S-Adenosyl-homocysteine + Feruloyl-CoA in the cytosol. S-Adenosyl-L-methionine:caffeoyl-CoA 3-O-methyltransferase (EC 2.1.1.104), encoded by KMAKEL_15110.
- S-Adenosyl-L-methionine + 5-Hydroxyferuloyl-CoA ⇌ 2 H+ + S-Adenosyl-homocysteine + Sinapoyl-CoA in the cytosol. S-adenosyl-L-methionine:caffeoyl-CoA 3-O-methyltransferase (EC 2.1.1.104), encoded by KMAKEL_15110.

L-arginine degradation XI
- H2O + 4-Guanidinobutanoate → Urea + GABA in the cytosol. 4-Guanidinobutanoate amidinohydrolase (EC 3.5.3.7), no gene assigned.

L-arginine degradation XII
- H2O + 4-Guanidinobutanoate → Urea + GABA in the cytosol. 4-Guanidinobutanoate amidinohydrolase (EC 3.5.3.7), no gene assigned.
- H+ + 2-Oxo-5-guanidinopentanoate → CO2 + 4-Guanidinobutanal in the cytosol. 2-oxo-5-Guanidinopentanoate carboxy-lyase (EC 4.1.1.75), encoded by KMAKEL_13665 or KMAKEL_18095.

methyl phomopsenoate biosynthesis
- Isopentenyldiphosphate + Geranyldiphosphate → PPi + H+ + Farnesyldiphosphate in the cytosol. Geranyl-diphosphate:isopentenyl-diphosphate geranyltrans-transferase (EC 2.5.1.10), encoded by KMAKEL_15590.
- Isopentenyldiphosphate + Farnesyldiphosphate → PPi + H+ + Geranylgeranyl diphosphate in the cytosol. trans,trans-Farnesyl-diphosphate:isopentenyl-diphosphate farnesyltranstransferase (EC 2.5.1.29), encoded by KMAKEL_15590.

pentose phosphate pathway (oxidative branch) I
- H2O + 6-phospho-D-glucono-1-5-lactone → H+ + 6-Phospho-D-gluconate in the cytosol. 6-Phospho-D-glucono-1,5-lactone lactonohydrolase (EC 3.1.1.31), encoded by KMAKEL_00605.

geranylgeranyl diphosphate biosynthesis
- Isopentenyldiphosphate + Farnesyldiphosphate → PPi + H+ + Geranylgeranyl diphosphate in the cytosol. trans,trans-Farnesyl-diphosphate:isopentenyl-diphosphate farnesyltranstransferase (EC 2.5.1.29), encoded by KMAKEL_15590.

fusicoccin A biosynthesis
- Isopentenyldiphosphate + Farnesyldiphosphate → PPi + H+ + Geranylgeranyl diphosphate in the cytosol. trans,trans-Farnesyl-diphosphate:isopentenyl-diphosphate farnesyltranstransferase (EC 2.5.1.29), encoded by KMAKEL_15590.

plaunotol biosynthesis
- Isopentenyldiphosphate + Farnesyldiphosphate → PPi + H+ + Geranylgeranyl diphosphate in the cytosol. trans,trans-Farnesyl-diphosphate:isopentenyl-diphosphate farnesyltranstransferase (EC 2.5.1.29), encoded by KMAKEL_15590.

paspaline biosynthesis
- Isopentenyldiphosphate + Farnesyldiphosphate → PPi + H+ + Geranylgeranyl diphosphate in the cytosol. trans,trans-Farnesyl-diphosphate:isopentenyl-diphosphate farnesyltranstransferase (EC 2.5.1.29), encoded by KMAKEL_15590.

brassicicene C biosynthesis
- Isopentenyldiphosphate + Farnesyldiphosphate → PPi + H+ + Geranylgeranyl diphosphate in the cytosol. trans,trans-Farnesyl-diphosphate:isopentenyl-diphosphate farnesyltranstransferase (EC 2.5.1.29), encoded by KMAKEL_15590.

ophiobolin F biosynthesis
- Isopentenyldiphosphate + Farnesyldiphosphate → PPi + H+ + Geranylgeranyl diphosphate in the cytosol. trans,trans-Farnesyl-diphosphate:isopentenyl-diphosphate farnesyltranstransferase (EC 2.5.1.29), encoded by KMAKEL_15590.

fructose degradation
- ATP + D-fructose-1-phosphate → H+ + ADP + D-fructose-1,6-bisphosphate in the cytosol. ATP:D-fructose-1-phosphate 6-phosphotransferase (EC 2.7.1.56), encoded by KMAKEL_17860.
- ATP + D-Tagatose 6-phosphate → H+ + ADP + D-Tagatose 1,6-biphosphate in the cytosol. ATP:D-tagatose-6-phosphate 1-phosphotransferase (EC 2.7.1.11), encoded by KMAKEL_06365 or KMAKEL_07600 or KMAKEL_17860.

pyrimidine deoxyribonucleosides salvage
- 5-10-Methylenetetrahydrofolate + dUMP → Dihydrofolate + dTMP in the cytosol. 5,10-Methylenetetrahydrofolate:dUMP C-methyltransferase (EC 2.1.1.45), encoded by KMAKEL_03085.
- 5-10-Methylenetetrahydrofolate + dUMP + FMNH2 ⇌ H+ + FMN + Tetrahydrofolate + dTMP in the cytosol. TMDSf (EC 2.1.1.45), encoded by KMAKEL_03085.

N-methyl-Δ1-pyrrolinium cation biosynthesis
- H2O + O2 + Tryptamine → H2O2 + NH3 + Indoleacetaldehyde in the cytosol. Tryptamine:oxygen oxidoreductase(deaminating)(flavin-containing) (EC 1.4.3.4, 1.4.3.9), encoded by KMAKEL_15475.

flavonoid biosynthesis
- ATP + CoA + Ferulate → PPi + H+ + AMP + Feruloyl-CoA in the cytosol. Ferulate:CoA ligase (AMP-forming) (EC 6.2.1.34), encoded by KMAKEL_13825.

xanthohumol biosynthesis
- ATP + CoA + Ferulate → PPi + H+ + AMP + Feruloyl-CoA in the cytosol. Ferulate:CoA ligase (AMP-forming) (EC 6.2.1.34), encoded by KMAKEL_13825.

chlorogenic acid biosynthesis II
- ATP + CoA + Ferulate → PPi + H+ + AMP + Feruloyl-CoA in the cytosol. Ferulate:CoA ligase (AMP-forming) (EC 6.2.1.34), encoded by KMAKEL_13825.

phaselate biosynthesis
- ATP + CoA + Ferulate → PPi + H+ + AMP + Feruloyl-CoA in the cytosol. Ferulate:CoA ligase (AMP-forming) (EC 6.2.1.34), encoded by KMAKEL_13825.

ferulate degradation
- ATP + CoA + Ferulate → PPi + H+ + AMP + Feruloyl-CoA in the cytosol. Ferulate:CoA ligase (AMP-forming) (EC 6.2.1.34), encoded by KMAKEL_13825.

caffeoylglucarate biosynthesis
- ATP + CoA + Ferulate → PPi + H+ + AMP + Feruloyl-CoA in the cytosol. Ferulate:CoA ligase (AMP-forming) (EC 6.2.1.34), encoded by KMAKEL_13825.

umbelliferone biosynthesis
- ATP + CoA + Ferulate → PPi + H+ + AMP + Feruloyl-CoA in the cytosol. Ferulate:CoA ligase (AMP-forming) (EC 6.2.1.34), encoded by KMAKEL_13825.

naringenin biosynthesis (engineered)
- ATP + CoA + Ferulate → PPi + H+ + AMP + Feruloyl-CoA in the cytosol. Ferulate:CoA ligase (AMP-forming) (EC 6.2.1.34), encoded by KMAKEL_13825.

hydroxycinnamate sugar acid ester biosynthesis
- ATP + CoA + Ferulate → PPi + H+ + AMP + Feruloyl-CoA in the cytosol. Ferulate:CoA ligase (AMP-forming) (EC 6.2.1.34), encoded by KMAKEL_13825.

Amaryllidacea alkaloids biosynthesis
- ATP + CoA + Ferulate → PPi + H+ + AMP + Feruloyl-CoA in the cytosol. Ferulate:CoA ligase (AMP-forming) (EC 6.2.1.34), encoded by KMAKEL_13825.

flavonoid di-C-glucosylation
- ATP + CoA + Ferulate → PPi + H+ + AMP + Feruloyl-CoA in the cytosol. Ferulate:CoA ligase (AMP-forming) (EC 6.2.1.34), encoded by KMAKEL_13825.

cyclohexanol degradation
- H+ + NADH + Cyclohexanone ⇌ NAD + Hexalin in the cytosol. cyclohexanol:NAD+ oxidoreductase (EC 1.1.1.245), encoded by KMAKEL_20910.

methylglyoxal degradation II
- H+ + NADPH + 2-Oxopropanal → NADP + L-Lactaldehyde in the cytosol. (S)-Lactaldehyde:NADP+ oxidoreductase (EC 1.1.1.283), encoded by KMAKEL_16290.

L-lysine degradation III
- 2-Oxoglutarate + 5-Aminopentanoate ⇌ L-Glutamate + 5-Oxopentanoate in the cytosol. 5-Aminopentanoate:2-oxoglutarate aminotransferase (EC 2.6.1.48), encoded by KMAKEL_00610 or KMAKEL_05580.
- H2O + NAD + 5-Oxopentanoate ⇌ 2 H+ + NADH + Glutarate in the cytosol. glutarate-semialdehyde:NAD+ oxidoreductase (EC 1.2.1.20), encoded by KMAKEL_18435.

L-lysine degradation IV
- 2-Oxoglutarate + 5-Aminopentanoate ⇌ L-Glutamate + 5-Oxopentanoate in the cytosol. 5-Aminopentanoate:2-oxoglutarate aminotransferase (EC 2.6.1.48), encoded by KMAKEL_00610 or KMAKEL_05580.
- H2O + NAD + 5-Oxopentanoate ⇌ 2 H+ + NADH + Glutarate in the cytosol. glutarate-semialdehyde:NAD+ oxidoreductase (EC 1.2.1.20), encoded by KMAKEL_18435.

dTDP-D-forosamine biosynthesis
- Glucose-1-phosphate + TTP ⇌ PPi + dTDPglucose in the cytosol. dTTP:alpha-D-glucose-1-phosphate thymidylyltransferase (EC 2.7.7.24), encoded by KMAKEL_01395.
- dTDPglucose → H2O + dTDP-4-oxo-6-deoxy-D-glucose in the cytosol. dTDPglucose 4,6-hydro-lyase (EC 4.2.1.46), encoded by KMAKEL_01400.

dTDP-3-acetamido-alpha-D-fucose biosynthesis
- Glucose-1-phosphate + TTP ⇌ PPi + dTDPglucose in the cytosol. dTTP:alpha-D-glucose-1-phosphate thymidylyltransferase (EC 2.7.7.24), encoded by KMAKEL_01395.
- dTDPglucose → H2O + dTDP-4-oxo-6-deoxy-D-glucose in the cytosol. dTDPglucose 4,6-hydro-lyase (EC 4.2.1.46), encoded by KMAKEL_01400.

dTDP-D-olivose, dTDP-D-oliose and dTDP-D-mycarose biosynthesis
- Glucose-1-phosphate + TTP ⇌ PPi + dTDPglucose in the cytosol. dTTP:alpha-D-glucose-1-phosphate thymidylyltransferase (EC 2.7.7.24), encoded by KMAKEL_01395.
- dTDPglucose → H2O + dTDP-4-oxo-6-deoxy-D-glucose in the cytosol. dTDPglucose 4,6-hydro-lyase (EC 4.2.1.46), encoded by KMAKEL_01400.

dTDP-L-olivose biosynthesis
- Glucose-1-phosphate + TTP ⇌ PPi + dTDPglucose in the cytosol. dTTP:alpha-D-glucose-1-phosphate thymidylyltransferase (EC 2.7.7.24), encoded by KMAKEL_01395.
- dTDPglucose → H2O + dTDP-4-oxo-6-deoxy-D-glucose in the cytosol. dTDPglucose 4,6-hydro-lyase (EC 4.2.1.46), encoded by KMAKEL_01400.

dTDP-L-mycarose biosynthesis
- Glucose-1-phosphate + TTP ⇌ PPi + dTDPglucose in the cytosol. dTTP:alpha-D-glucose-1-phosphate thymidylyltransferase (EC 2.7.7.24), encoded by KMAKEL_01395.
- dTDPglucose → H2O + dTDP-4-oxo-6-deoxy-D-glucose in the cytosol. dTDPglucose 4,6-hydro-lyase (EC 4.2.1.46), encoded by KMAKEL_01400.

dTDP-L-megosamine biosynthesis
- Glucose-1-phosphate + TTP ⇌ PPi + dTDPglucose in the cytosol. dTTP:alpha-D-glucose-1-phosphate thymidylyltransferase (EC 2.7.7.24), encoded by KMAKEL_01395.
- dTDPglucose → H2O + dTDP-4-oxo-6-deoxy-D-glucose in the cytosol. dTDPglucose 4,6-hydro-lyase (EC 4.2.1.46), encoded by KMAKEL_01400.

dTDP-D-beta-fucofuranose biosynthesis
- Glucose-1-phosphate + TTP ⇌ PPi + dTDPglucose in the cytosol. dTTP:alpha-D-glucose-1-phosphate thymidylyltransferase (EC 2.7.7.24), encoded by KMAKEL_01395.
- dTDPglucose → H2O + dTDP-4-oxo-6-deoxy-D-glucose in the cytosol. dTDPglucose 4,6-hydro-lyase (EC 4.2.1.46), encoded by KMAKEL_01400.

dTDP-6-deoxy-alpha-D-allose biosynthesis
- Glucose-1-phosphate + TTP ⇌ PPi + dTDPglucose in the cytosol. dTTP:alpha-D-glucose-1-phosphate thymidylyltransferase (EC 2.7.7.24), encoded by KMAKEL_01395.
- dTDPglucose → H2O + dTDP-4-oxo-6-deoxy-D-glucose in the cytosol. dTDPglucose 4,6-hydro-lyase (EC 4.2.1.46), encoded by KMAKEL_01400.

dTDP-beta-L-4-epi-vancosamine biosynthesis
- Glucose-1-phosphate + TTP ⇌ PPi + dTDPglucose in the cytosol. dTTP:alpha-D-glucose-1-phosphate thymidylyltransferase (EC 2.7.7.24), encoded by KMAKEL_01395.
- dTDPglucose → H2O + dTDP-4-oxo-6-deoxy-D-glucose in the cytosol. dTDPglucose 4,6-hydro-lyase (EC 4.2.1.46), encoded by KMAKEL_01400.

dTDP-beta-L-digitoxose biosynthesis
- Glucose-1-phosphate + TTP ⇌ PPi + dTDPglucose in the cytosol. dTTP:alpha-D-glucose-1-phosphate thymidylyltransferase (EC 2.7.7.24), encoded by KMAKEL_01395.
- dTDPglucose → H2O + dTDP-4-oxo-6-deoxy-D-glucose in the cytosol. dTDPglucose 4,6-hydro-lyase (EC 4.2.1.46), encoded by KMAKEL_01400.

dTDP-D-ravidosamine and dTDP-4-acetyl-D-ravidosamine biosynthesis
- Glucose-1-phosphate + TTP ⇌ PPi + dTDPglucose in the cytosol. dTTP:alpha-D-glucose-1-phosphate thymidylyltransferase (EC 2.7.7.24), encoded by KMAKEL_01395.
- dTDPglucose → H2O + dTDP-4-oxo-6-deoxy-D-glucose in the cytosol. dTDPglucose 4,6-hydro-lyase (EC 4.2.1.46), encoded by KMAKEL_01400.

DIBOA-glucoside biosynthesis
- Indoleglycerol phosphate ⇌ indol + Glyceraldehyde3-phosphate in the cytosol. (1S,2R)-1-C-(indol-3-yl)glycerol 3-phosphate D-glyceraldehyde-3-phosphate-lyase (EC 4.2.1.20), encoded by KMAKEL_14875 and KMAKEL_14880.

(S,S)-butanediol degradation
- NAD + (S,S)-2,3-Butanediol ⇌ H+ + NADH + ACTN in the cytosol. (S,S)-Butane-2,3-diol:NAD+ oxidoreductase (EC 1.1.1.76), encoded by KMAKEL_15475.

(S,S)-butanediol biosynthesis
- NAD + (S,S)-2,3-Butanediol ⇌ H+ + NADH + ACTN in the cytosol. (S,S)-Butane-2,3-diol:NAD+ oxidoreductase (EC 1.1.1.76), encoded by KMAKEL_15475.

glycerol degradation III
- H+ + NADH + Propanal ⇌ NAD + Optal in the cytosol. Propane-1,3-diol:NAD+ 1-oxidoreductase (EC 1.1.1.1), encoded by KMAKEL_02405 or KMAKEL_07150 or KMAKEL_11665 or KMAKEL_13690 or KMAKEL_18440.
- NAD + 1,3-Propanediol ⇌ H+ + NADH + 3-Hydroxypropanal in the cytosol. propane-1,3-diol:NAD+ 1-oxidoreductase (EC 1.1.1.202), encoded by KMAKEL_02405 or KMAKEL_07150 or KMAKEL_11665 or KMAKEL_13690 or KMAKEL_18440.

D-xylose degradation VI
- D-Xylonate → H2O + 2-Dehydro-3-deoxy-D-xylonate in the cytosol. D-Xylonate hydro-lyase (EC 4.2.1.82), encoded by KMAKEL_18090.

D-fructuronate degradation
- NAD + D-Mannonate ⇌ H+ + NADH + D-Fructuronate in the cytosol. D-Mannonate:NAD+ 5-oxidoreductase (EC 1.1.1.57), encoded by KMAKEL_11630.
- (2R)-2-hydroxy-4-oxopentanedioate ⇌ Pyruvate + Glyoxalate in the cytosol. D-4-Hydroxy-2-oxoglutarate glyoxylate-lyase (EC 4.1.1.112, 4.1.1.3, 7.2.4.2), encoded by KMAKEL_21525 and KMAKEL_21530.

L-arabinose degradation V
- L-Arabinonate → H2O + 2-Dehydro-3-deoxy-L-pentonate in the cytosol. L-Arabinonate hydro-lyase (EC 4.2.1.25), encoded by KMAKEL_18090.

phenylethylamine degradation II
- H2O + NAD + alpha-Tolualdehyde ⇌ H+ + NADH + PACT in the cytosol. Phenylacetaldehyde:NAD+ oxidoreductase (EC 1.2.1.39), encoded by KMAKEL_18435.

styrene degradation
- H2O + NAD + alpha-Tolualdehyde ⇌ H+ + NADH + PACT in the cytosol. Phenylacetaldehyde:NAD+ oxidoreductase (EC 1.2.1.39), encoded by KMAKEL_18435.

phenylethanol degradation
- H2O + NAD + alpha-Tolualdehyde ⇌ H+ + NADH + PACT in the cytosol. Phenylacetaldehyde:NAD+ oxidoreductase (EC 1.2.1.39), encoded by KMAKEL_18435.

glycine betaine biosynthesis I (Gram-negative bacteria)
- H2O + NAD + Betaine aldehyde → 2 H+ + NADH + BET in the cytosol. p-cumic alcohol:NAD+ oxidoreductase (EC 1.2.1.8), encoded by KMAKEL_18435.
- H2O + NADP + Betaine aldehyde ⇌ 2 H+ + NADPH + BET in the cytosol. p-Cumic alcohol:NADP+ oxidoreductase (EC 1.2.1.8), encoded by KMAKEL_18435.

choline degradation I
- H2O + NAD + Betaine aldehyde → 2 H+ + NADH + BET in the cytosol. p-cumic alcohol:NAD+ oxidoreductase (EC 1.2.1.8), encoded by KMAKEL_18435.
- H2O + NADP + Betaine aldehyde ⇌ 2 H+ + NADPH + BET in the cytosol. p-Cumic alcohol:NADP+ oxidoreductase (EC 1.2.1.8), encoded by KMAKEL_18435.

glycine betaine biosynthesis III (plants)
- H2O + NAD + Betaine aldehyde → 2 H+ + NADH + BET in the cytosol. p-cumic alcohol:NAD+ oxidoreductase (EC 1.2.1.8), encoded by KMAKEL_18435.
- H2O + NADP + Betaine aldehyde ⇌ 2 H+ + NADPH + BET in the cytosol. p-Cumic alcohol:NADP+ oxidoreductase (EC 1.2.1.8), encoded by KMAKEL_18435.

glycine betaine biosynthesis II (Gram-positive bacteria)
- H2O + NAD + Betaine aldehyde → 2 H+ + NADH + BET in the cytosol. p-cumic alcohol:NAD+ oxidoreductase (EC 1.2.1.8), encoded by KMAKEL_18435.
- H2O + NADP + Betaine aldehyde ⇌ 2 H+ + NADPH + BET in the cytosol. p-Cumic alcohol:NADP+ oxidoreductase (EC 1.2.1.8), encoded by KMAKEL_18435.

beta-alanine biosynthesis IV
- H2O + NAD + Betaine aldehyde → 2 H+ + NADH + BET in the cytosol. p-cumic alcohol:NAD+ oxidoreductase (EC 1.2.1.8), encoded by KMAKEL_18435.
- H2O + NADP + Betaine aldehyde ⇌ 2 H+ + NADPH + BET in the cytosol. p-Cumic alcohol:NADP+ oxidoreductase (EC 1.2.1.8), encoded by KMAKEL_18435.

1,2-propanediol biosynthesis from lactate (engineered)
- NADP + 1,2-Propanediol ⇌ H+ + NADPH + Lactaldehyde in the cytosol. Propane-1,2-diol:NAD+ 1-oxidoreductase (EC 1.1.1.21, 1.1.1.139), encoded by KMAKEL_16290.
- NADP + (2S)-propane-1,2-diol ⇌ H+ + NADPH + L-Lactaldehyde in the cytosol. Propane-1,2-diol:NAD+ 1-oxidoreductase (EC 1.1.1.21, 1.1.1.139), encoded by KMAKEL_16290.

capsiconiate biosynthesis
- NADP + Coniferol ⇌ H+ + NADPH + Ferulaldehyde in the cytosol. coniferyl alcohol:NADP+ oxidoreductase (EC 1.1.1.195), encoded by KMAKEL_02405 or KMAKEL_11665 or KMAKEL_13690 or KMAKEL_18440.

C20 prostanoid biosynthesis
- NADP + PGF2a ⇌ H+ + NADPH + Prostaglandin D2 in the cytosol. (5Z,13E)-(15S)-9alpha,11alpha,15-trihydroxyprosta-5,13-dienoate:NADP+ 11-oxidoreductase (EC 1.1.1.188), encoded by KMAKEL_16290.
- NADP + 11-epi-PGF2a ⇌ H+ + NADPH + Prostaglandin D2 in the cytosol. 11-epi-Prostaglandin F2alpha:NADP+ 11-oxidoreductase (EC 1.1.1.188), encoded by KMAKEL_16290.

catechol degradation to 2-hydroxypentadienoate II
- H2O + NAD + 2-Hydroxymuconic semialdehyde ⇌ 2 H+ + NADH + 2-Hydroxymuconate in the cytosol. 2-Hydroxymuconate semialdehyde:NAD+ 6-oxidoreductase (EC 1.2.1.85), encoded by KMAKEL_18435.

protocatechuate degradation III (para-cleavage pathway)
- H2O + NAD + 2-Hydroxymuconic semialdehyde ⇌ 2 H+ + NADH + 2-Hydroxymuconate in the cytosol. 2-Hydroxymuconate semialdehyde:NAD+ 6-oxidoreductase (EC 1.2.1.85), encoded by KMAKEL_18435.

4-amino-3-hydroxybenzoate degradation
- H2O + NAD + 2-Hydroxymuconic semialdehyde ⇌ 2 H+ + NADH + 2-Hydroxymuconate in the cytosol. 2-Hydroxymuconate semialdehyde:NAD+ 6-oxidoreductase (EC 1.2.1.85), encoded by KMAKEL_18435.

2,3-dihydroxybenzoate degradation
- H2O + NAD + 2-Hydroxymuconic semialdehyde ⇌ 2 H+ + NADH + 2-Hydroxymuconate in the cytosol. 2-Hydroxymuconate semialdehyde:NAD+ 6-oxidoreductase (EC 1.2.1.85), encoded by KMAKEL_18435.

L-methionine salvage from L-homocysteine
- Homocysteine + BET → L-Methionine + Dimethylglycine in the cytosol. Trimethylaminoacetate:L-homosysteine S-methyltransferase (EC 2.1.1.5), encoded by KMAKEL_18180.
- 5-Methyltetrahydropteroyltri-L-glutamate + Selenohomocysteine ⇌ Tetrahydropteroyltri-L-glutamate + Selenomethionine in the cytosol. 5-methyltetrahydropteroyltri-L-glutamate:L-selenohomocysteine Se-methyltransferase (EC 2.1.1.14), no gene assigned.

calystegine biosynthesis
- NADP + Tropine ⇌ H+ + NADPH + Tropinone in the cytosol. pseudotropine:NADP+ 3-oxidoreductase (EC 1.1.1.206), encoded by KMAKEL_20910.
- H+ + NADPH + Tropinone ⇌ NADP + Pseudotropine in the cytosol. pseudotropine:NADP+ 3-oxidoreductase (EC 1.1.1.206), encoded by KMAKEL_20910.

spermine biosynthesis
- S-Adenosylmethioninamine + Spermidine ⇌ H+ + 5-Methylthioadenosine + Spermine in the cytosol. S-adenosylmethioninamine:spermidine 3-aminopropyltransferase (EC 2.5.1.16), encoded by KMAKEL_05945.

PWY-8416
- CTP + Ribitol 5-phosphate ⇌ PPi + H+ + CDP-ribitol in the cytosol. CTP:D-ribitol-5-phosphate cytidylyltransferase (EC 2.7.7.40), encoded by KMAKEL_21430.

L-ascorbate biosynthesis III
- H+ + FAD + Sorbitol → L-Sorbose + FADH2 in the cytosol. D-Sorbitol:(acceptor) 1-oxidoreductase (EC 1.1.99.21), encoded by KMAKEL_15475.

2-keto-L-gulonate biosynthesis
- H+ + FAD + Sorbitol → L-Sorbose + FADH2 in the cytosol. D-Sorbitol:(acceptor) 1-oxidoreductase (EC 1.1.99.21), encoded by KMAKEL_15475.

D-altritol and galactitol degradation
- NAD + Dulcose ⇌ H+ + NADH + D-Tagatose in the cytosol. Galactitol:NAD+ 2-oxidoreductase (EC 1.1.1.16), encoded by KMAKEL_15475.

(+)-camphor biosynthesis
- NAD + d-Borneol ⇌ H+ + NADH + D-Camphor in the cytosol. (+)-borneol:NAD+ oxidoreductase (EC 1.1.1.198), encoded by KMAKEL_20910.

(R,R)-butanediol degradation
- NAD + BDOH ⇌ H+ + NADH + ACTN in the cytosol. (R,R)-Butane-2,3-diol:NAD+ oxidoreductase (EC 1.1.1.4, 1.1.1.74), encoded by KMAKEL_06840.

(R,R)-butanediol biosynthesis
- NAD + BDOH ⇌ H+ + NADH + ACTN in the cytosol. (R,R)-Butane-2,3-diol:NAD+ oxidoreductase (EC 1.1.1.4, 1.1.1.74), encoded by KMAKEL_06840.

ceramide de novo biosynthesis
- NADP + Sphinganine ⇌ H+ + NADPH + 3-Dehydrosphinganine in the cytosol. Sphinganine:NADP+ 3-oxidoreductase (EC 1.1.1.102), encoded by KMAKEL_16000.

sphingolipid biosynthesis (plants)
- NADP + Sphinganine ⇌ H+ + NADPH + 3-Dehydrosphinganine in the cytosol. Sphinganine:NADP+ 3-oxidoreductase (EC 1.1.1.102), encoded by KMAKEL_16000.

sphingolipid biosynthesis (yeast)
- NADP + Sphinganine ⇌ H+ + NADPH + 3-Dehydrosphinganine in the cytosol. Sphinganine:NADP+ 3-oxidoreductase (EC 1.1.1.102), encoded by KMAKEL_16000.

D-galactonate degradation
- D-Galactonate → H2O + 2-Dehydro-3-deoxy-D-galactonate in the cytosol. D-Galactonate hydro-lyase (EC 4.2.1.140, 4.2.1.6), encoded by KMAKEL_18090.

coenzyme A biosynthesis II (eukaryotic)
- H+ + (R)-4'-Phosphopantothenoyl-L-cysteine → CO2 + Phosphopantetheine in the cytosol. N-[(R)-4'-Phosphopantothenoyl]-L-cysteine carboxy-lyase (EC 4.1.1.36), encoded by KMAKEL_00765.
- ATP + Phosphopantetheine ⇌ PPi + Dephospho-CoA in the cytosol. ATP:pantetheine-4'-phosphate adenylyltransferase (EC 2.7.7.3), encoded by KMAKEL_20705.

gallate biosynthesis
- 5-Dehydroquinate → H2O + 3-Dehydroshikimate in the cytosol. 3-Dehydroquinate hydro-lyase (EC 4.2.1.10), encoded by KMAKEL_21560.

quinate degradation I
- 5-Dehydroquinate → H2O + 3-Dehydroshikimate in the cytosol. 3-Dehydroquinate hydro-lyase (EC 4.2.1.10), encoded by KMAKEL_21560.

serotonin and melatonin biosynthesis
- S-Adenosyl-L-methionine + N-Acetylserotonin ⇌ H+ + S-Adenosyl-homocysteine + Melatonin in the cytosol. S-Adenosyl-L-homocysteine:N-acetylserotonin O-methyltransferase (EC 2.1.1.4), encoded by KMAKEL_02550.
- S-Adenosyl-L-methionine + 5-Hydroxyindoleacetate ⇌ H+ + S-Adenosyl-homocysteine + 5-Methoxyindoleacetate in the cytosol. S-Adenosyl-L-methionine:N-acetylserotonin O-methyltransferase (EC 2.1.1.4), encoded by KMAKEL_02550.

beta-pyrazole-1-ylalanine biosynthesis
- O-Acetyl-L-serine + Pyrazole → H+ + Acetate + beta-Pyrazol-1-ylalanine in the cytosol. O3-acetyl-L-serine:pyrazole 1-(2-amino-2-carboxyethyl)transferase (EC 2.5.1.51), encoded by KMAKEL_12665.

biotin biosynthesis from 8-amino-7-oxononanoate II
- CO2 + ATP + 7-8-Diaminononanoate → Phosphate + 3 H+ + ADP + Dethiobiotin in the cytosol. 7,8-Diaminononanoate:carbon-dioxide cyclo-ligase (EC 6.3.3.3), encoded by KMAKEL_01820.
- 2 S-Adenosyl-L-methionine + Dethiobiotin + 2 Reducedferredoxin + S → 2 L-Methionine + BIOT + 2 Oxidizedferredoxin + 2 5'-Deoxyadenosine in the cytosol. Dethiobiotin:sulfur sulfurtransferase (EC 2.8.1.6), encoded by KMAKEL_01825.

biotin biosynthesis from 8-amino-7-oxononanoate III
- CO2 + ATP + 7-8-Diaminononanoate → Phosphate + 3 H+ + ADP + Dethiobiotin in the cytosol. 7,8-Diaminononanoate:carbon-dioxide cyclo-ligase (EC 6.3.3.3), encoded by KMAKEL_01820.
- 2 S-Adenosyl-L-methionine + Dethiobiotin + 2 Reducedferredoxin + S → 2 L-Methionine + BIOT + 2 Oxidizedferredoxin + 2 5'-Deoxyadenosine in the cytosol. Dethiobiotin:sulfur sulfurtransferase (EC 2.8.1.6), encoded by KMAKEL_01825.

thiamine diphosphate biosynthesis II (Bacillus)
- 4-Methyl-5--2-phosphoethyl-thiazole + 4-Amino-2-methyl-5-diphosphomethylpyrimidine → PPi + Thiamine phosphate in the cytosol. 2-methyl-4-amino-5-hydroxymethylpyrimidine-diphosphate:4-methyl-5-(2-phosphoethyl)-thiazole 2-methyl-4-aminopyridine-5-methenyltransferase (EC 2.5.1.3), encoded by KMAKEL_04670 or KMAKEL_20035.
- H+ + 4-Amino-2-methyl-5-diphosphomethylpyrimidine + 2-(2-Carboxy-4-methylthiazol-5-yl)ethyl phosphate → PPi + CO2 + Thiamine phosphate in the cytosol. thiamine-phosphate diphosphorylase (EC 2.5.1.3), encoded by KMAKEL_04670 or KMAKEL_20035.

thiamine diphosphate biosynthesis I (E. coli)
- 4-Methyl-5--2-phosphoethyl-thiazole + 4-Amino-2-methyl-5-diphosphomethylpyrimidine → PPi + Thiamine phosphate in the cytosol. 2-methyl-4-amino-5-hydroxymethylpyrimidine-diphosphate:4-methyl-5-(2-phosphoethyl)-thiazole 2-methyl-4-aminopyridine-5-methenyltransferase (EC 2.5.1.3), encoded by KMAKEL_04670 or KMAKEL_20035.
- H+ + 4-Amino-2-methyl-5-diphosphomethylpyrimidine + 2-(2-Carboxy-4-methylthiazol-5-yl)ethyl phosphate → PPi + CO2 + Thiamine phosphate in the cytosol. thiamine-phosphate diphosphorylase (EC 2.5.1.3), encoded by KMAKEL_04670 or KMAKEL_20035.

thiamine diphosphate biosynthesis III (Staphylococcus)
- 4-Methyl-5--2-phosphoethyl-thiazole + 4-Amino-2-methyl-5-diphosphomethylpyrimidine → PPi + Thiamine phosphate in the cytosol. 2-methyl-4-amino-5-hydroxymethylpyrimidine-diphosphate:4-methyl-5-(2-phosphoethyl)-thiazole 2-methyl-4-aminopyridine-5-methenyltransferase (EC 2.5.1.3), encoded by KMAKEL_04670 or KMAKEL_20035.
- H+ + 4-Amino-2-methyl-5-diphosphomethylpyrimidine + 2-(2-Carboxy-4-methylthiazol-5-yl)ethyl phosphate → PPi + CO2 + Thiamine phosphate in the cytosol. thiamine-phosphate diphosphorylase (EC 2.5.1.3), encoded by KMAKEL_04670 or KMAKEL_20035.

thiamine diphosphate biosynthesis IV (eukaryotes)
- 4-Methyl-5--2-phosphoethyl-thiazole + 4-Amino-2-methyl-5-diphosphomethylpyrimidine → PPi + Thiamine phosphate in the cytosol. 2-methyl-4-amino-5-hydroxymethylpyrimidine-diphosphate:4-methyl-5-(2-phosphoethyl)-thiazole 2-methyl-4-aminopyridine-5-methenyltransferase (EC 2.5.1.3), encoded by KMAKEL_04670 or KMAKEL_20035.
- H+ + 4-Amino-2-methyl-5-diphosphomethylpyrimidine + 2-(2-Carboxy-4-methylthiazol-5-yl)ethyl phosphate → PPi + CO2 + Thiamine phosphate in the cytosol. thiamine-phosphate diphosphorylase (EC 2.5.1.3), encoded by KMAKEL_04670 or KMAKEL_20035.